One subsystem of AGORA2 Staphylococcus aureus M0252, a genome-scale metabolic model of Staphylococcus aureus M0252, version 2.01: 11 reactions and 12 genes.

1. adenylsuccinate lyase, EC 4.3.2.2
   N6-(1,2-Dicarboxyethyl)-AMP <-> AMP + Fumarate  (cytosol)
   Genes: SY9_RS05275
   Rhea 16856; KEGG R01083; MetaNetX MNXR95493

2. adenylosuccinate lyase, EC 4.3.2.2
   (S)-2-[5-Amino-1-(5-phospho-D-ribosyl)imidazole-4-carboxamido]succinate <-> 5-Amino-1-(5-Phospho-D-ribosyl)imidazole-4-carboxamide + Fumarate  (cytosol)
   Genes: SY9_RS05275
   MetaNetX MNXR95494

3. Phosphoribosylaminoimidazolecarboxamide Formyltransferase, EC 2.1.2.3
   10-Formyltetrahydrofolate + 5-Amino-1-(5-Phospho-D-ribosyl)imidazole-4-carboxamide <-> 5-Formamido-1-(5-phospho-D-ribosyl)imidazole-4-carboxamide + 5,6,7,8-Tetrahydrofolate  (cytosol)
   Genes: 1157019.3.1963_12.peg
   Rhea 22195; KEGG R04560; MetaNetX MNXR95639

4. IMP Cyclohydrolase, EC 2.1.2.3, 3.5.4.10
   H2O + IMP <-> 5-Formamido-1-(5-phospho-D-ribosyl)imidazole-4-carboxamide  (cytosol)
   Genes: 1157019.3.1963_12.peg
   Rhea 18448; KEGG R01127; MetaNetX MNXR100783

5. Glutamine Phosphoribosyldiphosphate Amidotransferase, EC 2.4.2.14
   L-glutamine + H2O + 5-Phospho-alpha-D-ribose 1-diphosphate -> L-glutamate + Diphosphate + 5-Phospho-beta-D-ribosylamine  (cytosol)
   Genes: 1157019.3.1960.peg
   Rhea 14908; KEGG R01072; MetaNetX MNXR100287

6. phosphoribosylglycinamide synthetase, EC 6.3.4.13
   ATP + Glycine + 5-Phospho-beta-D-ribosylamine -> ADP + N1-(5-Phospho-D-ribosyl)glycinamide + H+ + phosphate  (cytosol)
   Genes: 1157019.3.1964.peg
   MetaNetX MNXR69784

7. phosphoribosylglycinamide formyltransferase, irreversible, EC 2.1.2.2
   10-Formyltetrahydrofolate + N1-(5-Phospho-D-ribosyl)glycinamide -> N2-Formyl-N1-(5-phospho-D-ribosyl)glycinamide + H+ + 5,6,7,8-Tetrahydrofolate  (cytosol)
   Genes: 1157019.3.1962_3.peg
   MetaNetX MNXR2551

8. Phosphoribosylformylglycinamidine Synthase, EC 6.3.5.3
   ATP + N2-Formyl-N1-(5-phospho-D-ribosyl)glycinamide + L-glutamine + H2O -> ADP + 2-(Formamido)-N1-(5-phospho-D-ribosyl)acetamidine + L-glutamate + H+ + phosphate  (cytosol)
   Genes: 1157019.3.1957_7.peg or 1157019.3.1958_6.peg or 1157019.3.1959_5.peg
   MetaNetX MNXR103165

9. phosphoribosylaminoimidazole synthase, EC 6.3.3.1
   ATP + 2-(Formamido)-N1-(5-phospho-D-ribosyl)acetamidine -> ADP + 5-amino-1-(5-phospho-D-ribosyl)imidazole + 2 H+ + phosphate  (cytosol)
   Genes: 1157019.3.1961_8.peg
   MetaNetX MNXR103157

10. Phosphoribosylaminoimidazole carboxylase, EC 4.1.1.21
   5-amino-1-(5-phospho-D-ribosyl)imidazole + ATP + Bicarbonate -> 5-amino-1-(5-phospho-D-ribosyl)imidazole-4-carboxylate + ADP + H+ + phosphate  (cytosol)
   Genes: 1157019.3.1954_22.peg or 1157019.3.1955_15.peg
   MetaNetX MNXR79878

11. phosphoribosylaminoimidazolesuccinocarboxamide synthase, EC 6.3.2.6
   5-amino-1-(5-phospho-D-ribosyl)imidazole-4-carboxylate + L-aspartate + ATP -> (S)-2-[5-Amino-1-(5-phospho-D-ribosyl)imidazole-4-carboxamido]succinate + ADP + H+ + phosphate  (cytosol)
   Genes: 1157019.3.1956_10.peg
   MetaNetX MNXR103158

Subsystem: Purine synthesis